Lysine biosynthesis in an organism or community that the file does not name
Subsystem of D_formicigenerans (behzadk/ParaGEM), a genome-scale metabolic model of an organism or community that the file does not name. It holds 3 reactions and 2 genes.
The model file names no subsystems; reactions are grouped by the subsystem or pathway that their identifiers have in BiGG, VMH, KEGG or MetaCyc, so a group may be only a fragment of its pathway.

1. L-2,3,4,5-tetrahydrodipicolinate N2-acetyltransferase, EC 2.3.1.89
   Acetyl-CoA + H2O + 2,3,4,5-Tetrahydrodipicolinate → Coenzyme A + N-Acetyl-L-2-amino-6-oxopimelate  (cytosol)

2. E N-acetyl-L,L-diaminopimelate aminotransferase, EC 2.6.1.-
   L-Glutamate + N-Acetyl-L-2-amino-6-oxopimelate ⇌ 2-Oxoglutarate + N6-Acetyl-LL-2,6-diaminoheptanedioate  (cytosol)
   Genes: EDR45882_1

3. N-acetyl-L,L-diaminopimelate deacetylase, EC 3.5.1.47
   H2O + N6-Acetyl-LL-2,6-diaminoheptanedioate ⇌ LL-2,6-Diaminoheptanedioate + Acetate  (cytosol)
   Genes: EDR46253_1